# Cysteine and methionine metabolism - Escherichia coli O104:H4 2009EL-2050 (EAEC)
KEGG pathway esm00270
Organism: Escherichia coli O104:H4 2009EL-2050 (EAEC) (Prokaryotes > Bacteria > Enterobacteria > Escherichia)
Derived from the reference map by orthology, which does not show that the pathway is active here.
Class: Metabolism > Amino acid metabolism

Methionine biosynthesis, aspartate => homoserine => methionine (module M00017, complete in this genome):
1) L-Aspartate => 4-Phospho-L-aspartate. ATP + L-Aspartate <=> ADP + 4-Phospho-L-aspartate (R00480, EC 2.7.2.4). Catalysed by aspartate kinase: O3M_23665; bifunctional aspartokinase / homoserine dehydrogenase 1: thrA (O3M_21430); bifunctional aspartokinase / homoserine dehydrogenase 2: metL (O3M_24055).
2) 4-Phospho-L-aspartate => L-Aspartate 4-semialdehyde. L-Aspartate 4-semialdehyde + Orthophosphate + NADP+ <=> 4-Phospho-L-aspartate + NADPH + H+ (R02291, EC 1.2.1.11). Catalysed by aspartate-semialdehyde dehydrogenase: O3M_01930.
3) L-Aspartate 4-semialdehyde <=> L-Homoserine. L-Homoserine + NAD+ <=> L-Aspartate 4-semialdehyde + NADH + H+ (R01773, EC 1.1.1.3). Catalysed by bifunctional aspartokinase / homoserine dehydrogenase 1: thrA; bifunctional aspartokinase / homoserine dehydrogenase 2: metL. Alternatively: L-Homoserine + NADP+ <=> L-Aspartate 4-semialdehyde + NADPH + H+ (R01775, EC 1.1.1.3). Catalysed by bifunctional aspartokinase / homoserine dehydrogenase 1: thrA; bifunctional aspartokinase / homoserine dehydrogenase 2: metL.
4) L-Homoserine <=> O-Succinyl-L-homoserine. Succinyl-CoA + L-Homoserine <=> CoA + O-Succinyl-L-homoserine (R01777, EC 2.3.1.46). Catalysed by homoserine O-succinyltransferase/O-acetyltransferase: O3M_23735.
5) O-Succinyl-L-homoserine => L-Cystathionine. O-Succinyl-L-homoserine + L-Cysteine <=> L-Cystathionine + Succinate (R03260, EC 2.5.1.48). Catalysed by cystathionine gamma-synthase: O3M_24060.
6) From the product of step 3: L-Homoserine => O-Phospho-L-homoserine. ATP + L-Homoserine <=> ADP + O-Phospho-L-homoserine (R01771, EC 2.7.1.39). Catalysed by homoserine kinase: O3M_21425.
7) O-Phospho-L-homoserine => L-Cystathionine. Reaction R13363. No gene is listed for this step.
8) L-Cystathionine => L-Homocysteine. L-Cystathionine + H2O <=> L-Homocysteine + Ammonia + Pyruvate (R01286, EC 4.4.1.13). Catalysed by cysteine-S-conjugate beta-lyase: O3M_03925; cysteine-S-conjugate beta-lyase: O3M_12090.
9) L-Homocysteine => L-Methionine. 5-Methyltetrahydrofolate + L-Homocysteine <=> Tetrahydrofolate + L-Methionine (R00946, EC 2.1.1.13). Catalysed by 5-methyltetrahydrofolate--homocysteine methyltransferase: metH (O3M_23705). Alternatively: 5-Methyltetrahydropteroyltri-L-glutamate + L-Homocysteine <=> Tetrahydropteroyltri-L-glutamate + L-Methionine (R04405, EC 2.1.1.14). Catalysed by 5-methyltetrahydropteroyltriglutamate--homocysteine methyltransferase: O3M_24630.

Cysteine biosynthesis, serine => cysteine (module M00021, complete in this genome):
1) L-Serine <=> O-Acetyl-L-serine. L-Serine + Acetyl-CoA <=> O-Acetyl-L-serine + CoA (R00586, EC 2.3.1.30). Catalysed by serine O-acetyltransferase: cysE (O3M_00820).
2) O-Acetyl-L-serine + Hydrogen sulfide => L-Cysteine. O-Acetyl-L-serine + Hydrogen sulfide <=> L-Cysteine + Acetate (R00897, EC 2.5.1.47). Catalysed by cysteine synthase: O3M_07380.

Cysteine biosynthesis, methionine => cysteine (module M00609, partly present):
1) L-Methionine => S-Adenosyl-L-methionine. Orthophosphate + Diphosphate + S-Adenosyl-L-methionine <=> ATP + L-Methionine + H2O (R00177, EC 2.5.1.6). Catalysed by S-adenosylmethionine synthetase: O3M_04785.
2) S-Adenosyl-L-methionine => S-Adenosyl-L-homocysteine. Reaction R10404. No gene is listed for this step.
3) S-Adenosyl-L-homocysteine => S-Ribosyl-L-homocysteine. S-Adenosyl-L-homocysteine + H2O <=> S-Ribosyl-L-homocysteine + Adenine (R00194, EC 3.2.2.9). Catalysed by adenosylhomocysteine nucleosidase: O3M_20665.
4) S-Ribosyl-L-homocysteine => L-Homocysteine. S-Ribosyl-L-homocysteine <=> (S)-4,5-Dihydroxypentane-2,3-dione + L-Homocysteine (R01291, EC 4.4.1.21). Catalysed by S-ribosylhomocysteine lyase: O3M_06165.
5) L-Homocysteine => L-Cystathionine. Reaction R10305. No gene is listed for this step.
6) L-Cystathionine <=> L-Cysteine. Reaction R01001. No gene is listed for this step.

Further reactions:
* S-Adenosyl-L-methionine => S-Adenosylmethioninamine. S-Adenosyl-L-methionine + H+ <=> S-Adenosylmethioninamine + CO2 (R00178, EC 4.1.1.50). Catalysed by S-adenosylmethionine decarboxylase: O3M_20865.
* S-Adenosylmethioninamine => 5'-Methylthioadenosine. S-Adenosylmethioninamine + Putrescine <=> 5'-Methylthioadenosine + Spermidine (R01920, EC 2.5.1.16). Catalysed by spermidine synthase: O3M_20860.
* 5'-Methylthioadenosine => 5-Methylthio-D-ribose. 5'-Methylthioadenosine + H2O <=> Adenine + 5-Methylthio-D-ribose (R01401, EC 3.2.2.9). Catalysed by adenosylhomocysteine nucleosidase: O3M_20665.
* 5'-Methylthioadenosine => S-Methyl-5-thio-D-ribose 1-phosphate. 5'-Methylthioadenosine + Orthophosphate <=> Adenine + S-Methyl-5-thio-D-ribose 1-phosphate (R01402, EC 2.4.2.28). Catalysed by purine-nucleoside/S-methyl-5'-thioadenosine phosphorylase / adenosine deaminase: O3M_06500.
* 4-Methylthio-2-oxobutanoic acid => L-Methionine. 4-Methylthio-2-oxobutanoic acid + L-Glutamate <=> L-Methionine + 2-Oxoglutarate (R07396, EC 2.6.1.57). Catalysed by aromatic-amino-acid transaminase: O3M_23505.
* S-Adenosyl-L-methionine => S-Adenosyl-L-homocysteine. S-Adenosyl-L-methionine + DNA cytosine <=> S-Adenosyl-L-homocysteine + 5-Methylcytosine in DNA (R04858, EC 2.1.1.37). Catalysed by DNA (cytosine-5)-methyltransferase 1: O3M_09790.
* L-Homoserine => O-Acetyl-L-homoserine. Acetyl-CoA + L-Homoserine <=> CoA + O-Acetyl-L-homoserine (R01776, EC 2.3.1.31). Catalysed by homoserine O-succinyltransferase/O-acetyltransferase: O3M_23735.
* O-Acetyl-L-homoserine => L-Homocysteine. O-Acetyl-L-homoserine + Thiosulfate + Thioredoxin + H+ <=> L-Homocysteine + Sulfite + Thioredoxin disulfide + Acetate (R02026). Catalysed by cystathionine gamma-synthase: O3M_24060.
* O-Acetyl-L-homoserine => L-Cystathionine. O-Acetyl-L-homoserine + L-Cysteine <=> L-Cystathionine + Acetate (R03217, EC 2.5.1.48). Catalysed by cystathionine gamma-synthase: O3M_24060.
* O-Succinyl-L-homoserine => 2-Oxobutanoate. O-Succinyl-L-homoserine + H2O <=> 2-Oxobutanoate + Succinate + Ammonia (R00999, EC 2.5.1.48). Catalysed by cystathionine gamma-synthase: O3M_24060.
* 2-Oxobutanoate <=> (S)-2-Aminobutanoate. (S)-2-Aminobutanoate + 2-Oxoglutarate <=> 2-Oxobutanoate + L-Glutamate (R10991, EC 2.6.1.42). Catalysed by branched-chain amino acid aminotransferase: O3M_24935.
* (S)-2-Aminobutanoate => gamma-L-Glutamyl-L-2-aminobutyrate. ATP + L-Glutamate + (S)-2-Aminobutanoate <=> ADP + Orthophosphate + gamma-L-Glutamyl-L-2-aminobutyrate (R10993, EC 6.3.2.2). Catalysed by glutamate---cysteine ligase: O3M_06160.
* O-Succinyl-L-homoserine => L-Homocysteine. O-Succinyl-L-homoserine + Hydrogen sulfide <=> L-Homocysteine + Succinate (R01288, EC 2.5.1.48). Catalysed by cystathionine gamma-synthase: O3M_24060.
* L-Cysteine <=> Pyruvate. L-Cysteine + H2O <=> Hydrogen sulfide + Pyruvate + Ammonia (R00782, EC 4.4.1.13). Catalysed by cysteine-S-conjugate beta-lyase: O3M_03925; cysteine-S-conjugate beta-lyase: O3M_12090.
* 3-Sulfino-L-alanine => 3-Sulfinylpyruvate. 3-Sulfino-L-alanine + 2-Oxoglutarate <=> 3-Sulfinylpyruvate + L-Glutamate (R02619, EC 2.6.1.1). Catalysed by aspartate aminotransferase: O3M_16680.
* Mercaptopyruvate => Pyruvate. Mercaptopyruvate + Thioredoxin <=> Hydrogen sulfide + Pyruvate + Thioredoxin disulfide (R03105, EC 2.8.1.2). Catalysed by thiosulfate/3-mercaptopyruvate sulfurtransferase: sseA (O3M_06855).
* L-Cysteine <=> Mercaptopyruvate. L-Cysteine + 2-Oxoglutarate <=> Mercaptopyruvate + Glutamate (R00896, EC 2.6.1.1). Catalysed by aspartate aminotransferase: O3M_16680.
* L-Cysteate <=> 3-Sulfopyruvate. L-Cysteate + 2-Oxoglutarate <=> 3-Sulfopyruvate + L-Glutamate (R02433, EC 2.6.1.1). Catalysed by aspartate aminotransferase: O3M_16680.
* L-Cysteine <=> D-Cysteine (R00903, EC 5.1.1.10). Catalysed by amino-acid racemase: O3M_05355.
* D-Cysteine => Pyruvate. D-Cysteine + H2O <=> Hydrogen sulfide + Ammonia + Pyruvate (R01874, EC 4.4.1.15). Catalysed by D-cysteine desulfhydrase: O3M_09995.
* L-Cystine => Thiocysteine. L-Cystine + H2O <=> Pyruvate + Ammonia + Thiocysteine (R02408, EC 4.4.1.13). Catalysed by cysteine-S-conjugate beta-lyase: O3M_03925; cysteine-S-conjugate beta-lyase: O3M_12090.
* L-Serine => Dehydroalanine. L-Serine <=> Dehydroalanine + H2O (R00590, EC 4.3.1.17). Catalysed by L-serine dehydratase: O3M_03420, O3M_05555, O3M_10850.
* O-Phospho-L-serine <=> 3-Phosphonooxypyruvate. O-Phospho-L-serine + 2-Oxoglutarate <=> 3-Phosphonooxypyruvate + L-Glutamate (R04173, EC 2.6.1.52). Catalysed by phosphoserine aminotransferase: O3M_16790.
* 3-Phosphonooxypyruvate <=> 3-Phospho-D-glycerate. 3-Phospho-D-glycerate + NAD+ <=> 3-Phosphonooxypyruvate + NADH + H+ (R01513, EC 1.1.1.95). Catalysed by D-3-phosphoglycerate dehydrogenase / 2-oxoglutarate reductase: O3M_04950.
* O-Phospho-L-serine => L-Cysteine. O-Phospho-L-serine + Hydrogen sulfide <=> L-Cysteine + Orthophosphate (R07274, EC 2.5.1.47). Catalysed by cysteine synthase: O3M_07380.
* O-Acetyl-L-serine => S-Sulfo-L-cysteine. O-Acetyl-L-serine + Thiosulfate <=> S-Sulfo-L-cysteine + Acetate (R03132, EC 2.5.1.144). Catalysed by S-sulfo-L-cysteine synthase (O-acetyl-L-serine-dependent): cysM (O3M_07350).
* L-Methionine S-oxide => L-Methionine. L-Methionine + Thioredoxin disulfide + H2O <=> L-Methionine S-oxide + Thioredoxin (R02025, EC 1.8.4.14). Catalysed by L-methionine (R)-S-oxide reductase: O3M_10755.
* (2R)-3-Sulfolactate <=> 3-Sulfopyruvate. (2R)-3-Sulfolactate + NAD+ <=> 3-Sulfopyruvate + NADH + H+ (R07136, EC 1.1.1.37). Catalysed by malate dehydrogenase: O3M_02830.

Modules complete in this genome:
* Cysteine biosynthesis, serine => cysteine (M00021)
* Methionine biosynthesis, aspartate => homoserine => methionine (M00017)
